NAD metabolism in Escherichia coli MS 45 1
Subsystem of AGORA2 Escherichia coli MS 45 1, a genome-scale metabolic model of Escherichia coli MS 45 1, version 2.01. It holds 20 reactions and 31 genes.

1. L-aspartate oxidase, EC 1.4.3.16
   L-aspartate + H2O + O2 -> Hydrogen peroxide + Ammonium + Oxaloacetate  (cytosol)
   Genes: WP_001094473.1 or HMPREF9531_RS11910

2. L-aspartate oxidase, EC 1.4.3.16
   L-aspartate + Fumarate -> H+ + Iminoaspartate + Succinate  (cytosol)

3. quinolinate synthase, EC 4.1.99.-
   Dihydroxyacetone phosphate + Iminoaspartate -> 2 H2O + phosphate + quinolinate(2-)  (cytosol)
   Genes: 749528.3.4482.peg

4. Nicotinate-Nucleotide Diphosphorylase (Carboxylating), EC 2.4.2.19
   2 H+ + 5-Phospho-alpha-D-ribose 1-diphosphate + quinolinate(2-) -> CO2 + Nicotinate D-ribonucleotide + Diphosphate  (cytosol)
   Genes: 749528.3.4715.peg

5. Nicotinate-Nucleotide Adenylyltransferase, EC 2.7.7.1, 2.7.7.18
   ATP + H+ + Nicotinate D-ribonucleotide -> Deamino-NAD+ + Diphosphate  (cytosol)
   Genes: 749528.3.3993.peg

6. NAD synthase (nh3), EC 6.3.1.5, 6.3.5.1
   ATP + Deamino-NAD+ + Ammonium -> AMP + H+ + NAD+ + Diphosphate  (cytosol)
   Genes: 749528.3.4792.peg

7. NAD Synthase (Glutamine-Hydrolysing), EC 6.3.5.1
   ATP + Deamino-NAD+ + L-glutamine + H2O -> AMP + L-glutamate + H+ + NAD+ + Diphosphate  (cytosol)
   Genes: WP_000970080.1

8. Nicotinate-nucleotide dimethylbenzimidazole phosphoribosyltransferase, EC 2.4.2.21
   5,6-Dimethylbenzimidazole + Nicotinate D-ribonucleotide -> N1-(5-Phospho-alpha-D-ribosyl)-5,6-dimethylbenzimidazole + H+ + Nicotinate  (cytosol)
   Genes: HMPREF9531_RS03350 or WP_001166163.1

9. NAPRTase, EC 2.4.2.11
   H+ + Nicotinate + 5-Phospho-alpha-D-ribose 1-diphosphate -> Nicotinate D-ribonucleotide + Diphosphate  (cytosol)
   Genes: HMPREF9531_RS15735 or WP_001304764.1

10. Nicotinate D-Ribonucleotide Phosphohydrolase, EC 3.1.3.-, 3.1.3.5
   H2O + Nicotinate D-ribonucleotide -> Nicotinate D-ribonucleoside + phosphate  (cytosol)
   Genes: HMPREF9531_RS17965 or HMPREF9531_RS17955 or HMPREF9531_RS17960 or HMPREF9531_RS06820

11. nucleotide phosphatase, EC 2.4.2.1
   H+ + Nicotinate + alpha-D-Ribose 1-phosphate <-> Nicotinate D-ribonucleoside + phosphate  (cytosol)
   Genes: HMPREF9531_RS13355 or (WP_000283878.1 or WP_000224879.1)

12. L-aspartate oxidase, EC 1.4.3.16
   L-aspartate + O2 -> Hydrogen peroxide + H+ + Iminoaspartate  (cytosol)
   Genes: 749528.3.2457.peg

13. NAD Kinase, EC 2.7.1.23
   ATP + NAD+ -> ADP + H+ + NADP+  (cytosol)
   Genes: HMPREF9531_RS07890

14. NAD kinase (dTTP), EC 2.7.1.23
   dTTP + NAD+ -> dTDP + H+ + NADP+  (cytosol)
   Genes: HMPREF9531_RS07890

15. NADP phosphatase, EC 3.1.3.-, 3.1.3.1, 3.1.3.2
   H2O + NADP+ -> NAD+ + phosphate  (cytosol)
   Genes: WP_001298457.1

16. nicotinamide-nucleotide adenylyltransferase, EC 2.7.7.1, 2.7.7.18
   ATP + H+ + NMN -> NAD+ + Diphosphate  (cytosol)
   Genes: (HMPREF9531_RS13325 or HMPREF9531_RS02935) or HMPREF9531_RS04940

17. NMN phosphatase, EC 3.1.3.2
   ADP + H+ + NMN -> ATP + N-Ribosylnicotinamide  (cytosol)
   Genes: (HMPREF9531_RS13325 or HMPREF9531_RS02935) or HMPREF9531_RS13155

18. Purine-Nucleoside Phosphorylase, EC 2.4.2.-, 2.4.2.1
   phosphate + N-Ribosylnicotinamide <-> H+ + Nicotinamide + alpha-D-Ribose 1-phosphate  (cytosol)
   Genes: HMPREF9531_RS13355 or (WP_000283878.1 or WP_000224879.1)

19. nicotinamidase, EC 3.5.1.19
   H2O + Nicotinamide -> Nicotinate + Ammonium  (cytosol)
   Genes: HMPREF9531_RS00780

20. NAD(P) transhydrogenase (B-specific), EC 1.6.1.1
   NAD+ + NADPH <-> NADH + NADP+  (cytosol)
   Genes: (HMPREF9531_RS17835 or WP_001120806.1) or HMPREF9531_RS05640 or (WP_000014036.1 or HMPREF9531_RS05635)

Genes: WP_001094473.1, HMPREF9531_RS11910, 749528.3.2457.peg, HMPREF9531_RS07890, WP_001298457.1, 749528.3.4792.peg, WP_000970080.1, HMPREF9531_RS15735, WP_001304764.1, HMPREF9531_RS13325, HMPREF9531_RS02935, HMPREF9531_RS04940, HMPREF9531_RS13155, HMPREF9531_RS00780, 749528.3.3993.peg, HMPREF9531_RS03350, WP_001166163.1, 749528.3.4715.peg, HMPREF9531_RS13355, WP_000283878.1, WP_000224879.1, HMPREF9531_RS17965, HMPREF9531_RS17955, HMPREF9531_RS17960, HMPREF9531_RS06820, 749528.3.4482.peg, HMPREF9531_RS17835, WP_001120806.1, HMPREF9531_RS05640, WP_000014036.1, HMPREF9531_RS05635